1496.6009.PATRIC.KEGGprot.bhi (csbl/cdifficile_diet_interactions): Arginine and proline metabolism
Organism: an organism or community that the file does not name
23 reactions and 47 genes.
The model file names no subsystems; reactions are grouped by the subsystem or pathway that their identifiers have in BiGG, VMH, KEGG or MetaCyc, so a group may be only a fragment of its pathway.
Gene identifiers with a prefix, such as phar:NCTC13077_00461, appear to be sequence matches in KEGG and can belong to other species.

1. L-erythro-4-Hydroxyglutamate:2-oxoglutarate aminotransferase (rxn32253_c), EC 2.6.1.1, 2.6.1.23
   (2S,4R)-2-amino-4-hydroxypentanedioate + 2-Oxoglutarate ⇌ (2R)-2-hydroxy-4-oxopentanedioate + L-Glutamate  (cytosol)
   Genes: phar:NCTC13077_00461 or cdf:CD630_01070 or cdf:CD630_13390 or pdc:CDIF630_03092

2. Amino-Acid N-Acetyltransferase (rxn33610_c), EC 2.3.1.1
   Acetyl-CoA + L-Glutamate → N-Acetyl-L-glutamate + CoA + H+  (cytosol)
   Genes: mfz:AOB57_009545 or psyt:DSAG12_03930 or dsy:DSY1415 or cdf:CD630_20330

3. 2-N-acetyl-L-ornithine:L-glutamate N-acetyltransferase (rxn38121_c), EC 2.3.1.35
   L-Glutamate + N-Acetylornithine ⇌ Ornithine + N-Acetyl-L-glutamate  (cytosol)
   Genes: cdf:CD630_20330

4. 2-N-acetyl-L-ornithine amidohydrolase (rxn30596_c), EC 3.5.1.14, 3.5.1.16
   N-Acetylornithine + H2O ⇌ Acetate + Ornithine  (cytosol)
   Genes: cdf:CD630_03030

5. N-acetyl-L-citrulline amidohydrolase (rxn28377_c), EC 3.5.1.16
   N-Acetyl-L-citrulline + H2O ⇌ Citrulline + Acetate  (cytosol)
   Genes: cdf:CD630_03030

6. Carbamoyl-phosphate:L-ornithine carbamoyltransferase (rxn28051_c), EC 2.1.3.3
   Ornithine + Carbamoylphosphate → Phosphate + H+ + Citrulline  (cytosol)
   Genes: cdf:CD630_20300 or csci:HDCHBGLK_00892

7. L-Ornithine Ammonia-Lyase (Cyclizing; L-Proline-Forming) (rxn00471_c), EC 4.3.1.12
   Ornithine → L-Proline + NH3  (cytosol)
   Genes: cdf:CD630_05440

8. 1-pyrroline-5-carboxylate reductase (rxn38909_c), EC 1.5.1.2
   L-Proline + NADP ⇌ 1-Pyrroline-5-carboxylate + NADPH + 2 H+  (cytosol)
   Genes: cdf:CD630_32810 or tphg:FUT81_06700 or fpla:A4U99_07255 or cdf:CD630_14950

9. 1-pyrroline-5-carboxylate reductase (rxn38910_c), EC 1.5.1.2
   NAD + L-Proline ⇌ NADH + 2 H+ + 1-Pyrroline-5-carboxylate  (cytosol)
   Genes: cdf:CD630_32810 or tphg:FUT81_06700 or fpla:A4U99_07255 or cdf:CD630_14950

10. Proline Racemase (rxn00933_c), EC 5.1.1.4
   L-Proline → D-Proline  (cytosol)
   Genes: apra:G3A50_21160 or cdf:CD630_32370

11. 5-Aminopentanoate:lipoate oxidoreductase (cyclizing) (rxn15368_c), EC 1.21.4.1
   5-Aminopentanoate + (R)-Lipoic acid ⇌ D-Proline + Dihydrolipoate  (cytosol)
   Genes: cdf:CD630_32410 or aft:BBF96_15365 or cdf:CD630_04420 or cdf:CD630_32440 or deu:DBW_0111 or ccha:ELD05_12230 or toc:Toce_1679 or toc:Toce_1683 or btp:D805_1400

12. Ornithine Decarboxylase (rxn31977_c), EC 4.1.1.17
   Ornithine + H+ → CO2 + Putrescine  (cytosol)
   Genes: nsh:GXM_10276

13. Acetyl-Coa:Putrescine N-Acetyltransferase (rxn00855_c), EC 2.3.1.57
   Putrescine + Acetyl-CoA → N-Acetylputrescine + CoA + H+  (cytosol)
   Genes: bmyc:DJ92_5606 or cdf:CD630_12120 or erd:G7062_03840 or fno:Fnod_1206 or cad:Curi_c28520

14. Atp:L-Arginine Nomega-Phosphotransferase (rxn00396_c), EC 2.7.3.3
   ATP + L-Arginine ⇌ Phosphoarginine + ADP + H+  (cytosol)
   Genes: nsa:Nitsa_0767

15. Agmatinase (rxn33452_c), EC 3.5.3.11
   Agmatine + H2O → Urea + Putrescine  (cytosol)
   Genes: cdf:CD630_08910

16. 4-Guanidinobutanamide amidohydrolase (rxn38142_c), EC 3.5.1.4
   4-Guanidinobutanamide + H2O → 4-Guanidinobutanoate + NH3  (cytosol)
   Genes: fbt:D770_25305 or vei:Veis_0353 or lagg:B0E33_10030

17. Creatinine iminohydrolase (rxn02090_c), EC 3.5.4.1, 3.5.4.21
   Creatinine + H2O + H+ ⇌ N-Methylhydantoin + NH3  (cytosol)
   Genes: loki:Lokiarch_40350

18. N-Methylimidazolidine-2,4-dione amidohydrolase (ATP-hydrolysing) (rxn02281_c), EC 3.5.2.14
   N-Methylhydantoin + 2 H2O + ATP → N-Carbamoylsarcosine + ADP + Phosphate + 2 H+  (cytosol)
   Genes: rhu:A3Q40_03845 or emu:EMQU_0249

19. N4-Acetylaminobutanal:NAD+ oxidoreductase (rxn33696_c), EC 1.2.1.3
   N4-Acetylaminobutanal + H2O + NAD ⇌ 4-Acetamidobutanoate + NADH + 2 H+  (cytosol)
   Genes: cdf:CD630_22060

20. 4-Aminobutyraldehyde:NAD+ oxidoreductase (rxn33132_c), EC 1.2.1.3
   4-Aminobutanal + H2O + NADP ⇌ NADPH + 2 H+ + GABA  (cytosol)
   Genes: cdf:CD630_22060

21. rxn05124 (rxn05124_c), EC 1.4.3.-, 1.4.3.M3
   gamma-L-Glutamylputrescine + H2O + O2 → gamma-glutamyl-gamma-butyraldehyde + NH3 + H2O2  (cytosol)
   Genes: btt:HD73_0482 or bcoh:BC6307_06830

22. Urea-1-carboxylate amidohydrolase (rxn00002_c), EC 3.5.1.54
   Allophanate + H2O + 3 H+ → 2 CO2 + 2 NH3  (cytosol)
   Genes: ndp:E2C04_14660 or rle:pRL100433

23. Creatinine amidohydrolase (rxn01374_c), EC 3.5.2.10
   Creatinine + H2O ⇌ Creatine  (cytosol)
   Genes: crs:FQB35_12790

Genes: bmyc:DJ92_5606, cdf:CD630_12120, erd:G7062_03840, fno:Fnod_1206, cad:Curi_c28520, phar:NCTC13077_00461, cdf:CD630_01070, cdf:CD630_13390, pdc:CDIF630_03092, cdf:CD630_32410, aft:BBF96_15365, cdf:CD630_04420, cdf:CD630_32440, deu:DBW_0111, ccha:ELD05_12230, toc:Toce_1679, toc:Toce_1683, btp:D805_1400, rhu:A3Q40_03845, emu:EMQU_0249, mfz:AOB57_009545, psyt:DSAG12_03930, dsy:DSY1415, cdf:CD630_20330, cdf:CD630_03030, cdf:CD630_32810, tphg:FUT81_06700, fpla:A4U99_07255, cdf:CD630_14950, apra:G3A50_21160, cdf:CD630_32370, nsa:Nitsa_0767, cdf:CD630_20300, csci:HDCHBGLK_00892, cdf:CD630_08910, fbt:D770_25305, vei:Veis_0353, lagg:B0E33_10030, cdf:CD630_05440, loki:Lokiarch_40350, cdf:CD630_22060, btt:HD73_0482, bcoh:BC6307_06830, ndp:E2C04_14660, rle:pRL100433, crs:FQB35_12790, nsh:GXM_10276